sulfate activation for sulfonation in an organism or community that the file does not name
Subsystem of 376_genome (pavan-kumar-s/community_modelling), a genome-scale metabolic model of an organism or community that the file does not name. It holds 4 reactions and 3 genes.

1. ATP:sulfate adenylyltransferase (rxn00379_c0), EC 2.7.7.4
   ATP + Sulfate <=> PPi + APS  (cytosol)
   Genes: NODE_4_520338_519034 and NODE_4_521286_520375

2. ATP:adenylylsulfate 3'-phosphotransferase (rxn00361_c0), EC 2.7.1.25
   ATP + APS => H+ + ADP + 3-phosphoadenylylsulfate  (cytosol)
   Genes: NODE_4_521896_521303

3. ATP:selenate adenylyltransferase (rxn03373_c0), EC 2.7.7.4
   ATP + Selenate => H+ + PPi + Adenylylselenate  (cytosol)
   Genes: NODE_4_520338_519034 and NODE_4_521286_520375

4. ATP:adenylylsulfate 3'-phosphotransferase (rxn03372_c0), EC 2.7.1.25
   ATP + Adenylylselenate => H+ + ADP + 3'-Phosphoadenylylselenate  (cytosol)
   Genes: NODE_4_521896_521303

Genes: NODE_4_521896_521303, NODE_4_520338_519034, NODE_4_521286_520375